A KEGG organism pathway
Organism: Burkholderia glumae LMG 2196 = ATCC 33617 (Prokaryotes > Bacteria > Betaproteobacteria > Burkholderia)
Genes are placed on KEGG's reference pathway by orthology. The organism may not use every step.
Only part of this genome's gene assignments is listed here.

Reaction sequence 1:
Step 1: ADP => dADP. dADP + Thioredoxin disulfide + H2O <=> Thioredoxin + ADP (R02017, EC 1.17.4.1). Catalysed by ribonucleoside-diphosphate reductase alpha chain: KS03_1428; ribonucleoside-diphosphate reductase beta chain: KS03_1429, KS03_5382.
Step 2: dADP <=> dATP. ATP + dADP <=> ADP + dATP (R01137, EC 2.7.4.6). Catalysed by nucleoside-diphosphate kinase: KS03_2415.
Step 3: New starting compound: GDP => dGDP. dGDP + Thioredoxin disulfide + H2O <=> GDP + Thioredoxin (R02019, EC 1.17.4.1). Catalysed by ribonucleoside-diphosphate reductase alpha chain: KS03_1428; ribonucleoside-diphosphate reductase beta chain: KS03_1429, KS03_5382.
Step 4: dGDP <=> dGTP. ATP + dGDP <=> ADP + dGTP (R01857, EC 2.7.4.6). Catalysed by nucleoside-diphosphate kinase: KS03_2415.
Step 5: New starting compound: CDP => dCDP. dCDP + Thioredoxin disulfide + H2O <=> Thioredoxin + CDP (R02024, EC 1.17.4.1). Catalysed by ribonucleoside-diphosphate reductase alpha chain: KS03_1428; ribonucleoside-diphosphate reductase beta chain: KS03_1429, KS03_5382.
Step 6: dCDP <=> dCTP. ATP + dCDP <=> ADP + dCTP (R02326, EC 2.7.4.6). Catalysed by nucleoside-diphosphate kinase: KS03_2415.
Step 7: New starting compound: UDP <=> dUDP. dUDP + Thioredoxin disulfide + H2O <=> Thioredoxin + UDP (R02018, EC 1.17.4.1). Catalysed by ribonucleoside-diphosphate reductase alpha chain: KS03_1428; ribonucleoside-diphosphate reductase beta chain: KS03_1429, KS03_5382.
Step 8: dUDP <=> dUTP. ATP + dUDP <=> ADP + dUTP (R02331, EC 2.7.4.6). Catalysed by nucleoside-diphosphate kinase: KS03_2415.

Reaction sequence 2:
Step 1: UDP <=> dUDP. Reaction R02018 (KS03_1428, KS03_1429, KS03_5382), as in step 7 of reaction sequence 1.
Step 2: dUDP <=> dUTP. Reaction R02331 (KS03_2415), as in step 8 of reaction sequence 1.
Step 3: dUTP => dUMP. dUTP + H2O <=> dUMP + Diphosphate (R02100, EC 3.6.1.23). Catalysed by dUTP diphosphatase: dut (KS03_332).
Step 4: dUMP => dTMP. dUMP + 5,10-Methylenetetrahydrofolate <=> Dihydrofolate + dTMP (R02101, EC 2.1.1.45). Catalysed by thymidylate synthase: thyA (KS03_1850), KS03_4177.
Step 5: dTMP => dTDP. ATP + dTMP <=> ADP + dTDP (R02094, EC 2.7.4.9). Catalysed by dTMP kinase: tmk (KS03_2346).
Step 6: dTDP <=> dTTP. ATP + dTDP <=> ADP + dTTP (R02093, EC 2.7.4.6). Catalysed by nucleoside-diphosphate kinase: KS03_2415.

Reaction sequence 3:
Step 1: IMP => Xanthosine 5'-phosphate. IMP + NAD+ + H2O <=> Xanthosine 5'-phosphate + NADH + H+ (R01130, EC 1.1.1.205). Catalysed by IMP dehydrogenase: guaB (KS03_2259).
Step 2: Xanthosine 5'-phosphate => GMP. ATP + Xanthosine 5'-phosphate + Ammonia <=> AMP + Diphosphate + GMP (R01230, EC 6.3.5.2). Catalysed by GMP synthase (glutamine-hydrolysing): guaA (KS03_2261), KS03_960. Alternatively: ATP + Xanthosine 5'-phosphate + L-Glutamine + H2O <=> AMP + Diphosphate + GMP + L-Glutamate (R01231, EC 6.3.5.2). Catalysed by GMP synthase (glutamine-hydrolysing): guaA, KS03_960.
Step 3: GMP <=> GDP. ATP + GMP <=> ADP + GDP (R00332, EC 2.7.4.8). Catalysed by guanylate kinase: gmk (KS03_1760).
Step 4: GDP <=> GTP. ATP + GDP <=> ADP + GTP (R00330, EC 2.7.4.6). Catalysed by nucleoside-diphosphate kinase: KS03_2415.

Reaction sequence 4:
Step 1: UMP <=> UDP. ATP + UMP <=> ADP + UDP (R00158, EC 2.7.4.22). Catalysed by uridylate kinase: pyrH (KS03_2237).
Step 2: UDP <=> UTP. ATP + UDP <=> ADP + UTP (R00156, EC 2.7.4.6). Catalysed by nucleoside-diphosphate kinase: KS03_2415.
Step 3: UTP => CTP. ATP + UTP + Ammonia <=> ADP + Orthophosphate + CTP (R00571, EC 6.3.4.2). Catalysed by CTP synthase: pyrG (KS03_3221). Alternatively: ATP + UTP + L-Glutamine + H2O <=> ADP + Orthophosphate + CTP + L-Glutamate (R00573, EC 6.3.4.2). Catalysed by CTP synthase: pyrG.
Step 4: CTP <=> CDP. ATP + CDP <=> ADP + CTP (R00570, EC 2.7.4.6). Catalysed by nucleoside-diphosphate kinase: KS03_2415.

Reaction sequence 5 (genes listed for only part of it):
Step 1: AMP => IMP. Reaction R00181.
Step 2: IMP => Inosine. IMP + H2O <=> Inosine + Orthophosphate (R01126, EC 3.1.3.5). Catalysed by 5'/3'-nucleotidase: surE (KS03_2407).
Step 3: From the substrate of step 1: AMP => Adenosine. AMP + H2O <=> Adenosine + Orthophosphate (R00183, EC 3.1.3.5). Catalysed by 5'/3'-nucleotidase: surE.
Step 4: Adenosine => Inosine. Adenosine + H2O <=> Inosine + Ammonia (R01560, EC 3.5.4.4). Catalysed by purine-nucleoside/S-methyl-5'-thioadenosine phosphorylase / adenosine deaminase: KS03_2438.
Step 5: Inosine <=> Hypoxanthine. Inosine + Orthophosphate <=> Hypoxanthine + alpha-D-Ribose 1-phosphate (R01863, EC 2.4.2.1). Catalysed by purine-nucleoside/S-methyl-5'-thioadenosine phosphorylase / adenosine deaminase: KS03_2438.
Step 6: Hypoxanthine => Xanthine. Hypoxanthine + NAD+ + H2O <=> Xanthine + NADH + H+ (R01768, EC 1.17.1.4). Catalysed by xanthine dehydrogenase small subunit: xdhA (KS03_1628); xanthine dehydrogenase large subunit: xdhB (KS03_1629).
Step 7: Xanthine => Urate. Xanthine + NAD+ + H2O <=> Urate + NADH + H+ (R02103, EC 1.17.1.4). Catalysed by xanthine dehydrogenase small subunit: xdhA; xanthine dehydrogenase large subunit: xdhB.

Reaction sequence 6:
Step 1: IMP => N6-(1,2-Dicarboxyethyl)-AMP. GTP + IMP + L-Aspartate <=> GDP + Orthophosphate + N6-(1,2-Dicarboxyethyl)-AMP (R01135, EC 6.3.4.4). Catalysed by adenylosuccinate synthase: purA (KS03_2429).
Step 2: N6-(1,2-Dicarboxyethyl)-AMP => AMP. N6-(1,2-Dicarboxyethyl)-AMP <=> Fumarate + AMP (R01083, EC 4.3.2.2). Catalysed by adenylosuccinate lyase: purB (KS03_1486).
Step 3: AMP <=> ADP. ATP + AMP <=> 2 ADP (R00127, EC 2.7.4.3). Catalysed by adenylate kinase: adk (KS03_363).
Step 4: ADP <=> ATP. ATP + NDP <=> ADP + Nucleoside triphosphate (R00331, EC 2.7.4.6). Catalysed by nucleoside-diphosphate kinase: KS03_2415.

Reaction sequence 7:
Step 1: GMP => Guanosine. GMP + H2O <=> Guanosine + Orthophosphate (R01227, EC 3.1.3.5). Catalysed by 5'/3'-nucleotidase: surE.
Step 2: Guanosine <=> Guanine. Guanosine + Orthophosphate <=> Guanine + alpha-D-Ribose 1-phosphate (R02147, EC 2.4.2.1). Catalysed by purine-nucleoside/S-methyl-5'-thioadenosine phosphorylase / adenosine deaminase: KS03_2438.
Step 3: Guanine => Xanthine. Guanine + H2O <=> Xanthine + Ammonia (R01676, EC 3.5.4.3). Catalysed by guanine deaminase: guaD (KS03_1779).
Step 4: Xanthine => Urate. Reaction R02103 (xdhA, xdhB), as in step 7 of reaction sequence 5.

Further reactions:
- AMP => Adenine. AMP + H2O <=> Adenine + D-Ribose 5-phosphate (R00182, EC 3.2.2.4). Catalysed by AMP nucleosidase: amn (KS03_4324).
- Adenine <=> AMP. AMP + Diphosphate <=> Adenine + 5-Phospho-alpha-D-ribose 1-diphosphate (R00190, EC 2.4.2.7). Catalysed by adenine phosphoribosyltransferase: apt (KS03_570).
- Adenine => Hypoxanthine. Adenine + H2O <=> Hypoxanthine + Ammonia (R01244, EC 3.5.4.2). Catalysed by adenine deaminase: add (KS03_1781).
- Hypoxanthine => IMP. IMP + Diphosphate <=> Hypoxanthine + 5-Phospho-alpha-D-ribose 1-diphosphate (R01132, EC 2.4.2.8). Catalysed by hypoxanthine phosphoribosyltransferase: KS03_1423.
- dGTP => Deoxyguanosine. dGTP + H2O <=> Deoxyguanosine + Triphosphate (R01856, EC 3.1.5.1). Catalysed by dGTPase: dgt (KS03_1249).
- dGMP => Deoxyguanosine. dGMP + H2O <=> Deoxyguanosine + Orthophosphate (R01968, EC 3.1.3.5). Catalysed by 5'/3'-nucleotidase: surE.
- Guanine => GMP. GMP + Diphosphate <=> Guanine + 5-Phospho-alpha-D-ribose 1-diphosphate (R01229, EC 2.4.2.8). Catalysed by hypoxanthine phosphoribosyltransferase: KS03_1423.
- dGMP <=> dGDP. ATP + dGMP <=> ADP + dGDP (R02090, EC 2.7.4.8). Catalysed by guanylate kinase: gmk.
- Cytosine => Uracil. Cytosine + H2O <=> Uracil + Ammonia (R00974, EC 3.5.4.1). Catalysed by cytosine/creatinine deaminase: KS03_4655.
- Uracil => UMP. UMP + Diphosphate <=> Uracil + 5-Phospho-alpha-D-ribose 1-diphosphate (R00966, EC 2.4.2.9). Catalysed by uracil phosphoribosyltransferase: upp (KS03_79); pyrimidine operon attenuation protein / uracil phosphoribosyltransferase: KS03_1651.
- UMP => Uridine. UMP + H2O <=> Uridine + Orthophosphate (R00963, EC 3.1.3.5). Catalysed by 5'/3'-nucleotidase: surE.
- CMP => Cytidine. CMP + H2O <=> Cytidine + Orthophosphate (R00511, EC 3.1.3.5). Catalysed by 5'/3'-nucleotidase: surE.
- CMP <=> CDP. ATP + CMP <=> ADP + CDP (R00512, EC 2.7.4.25). Catalysed by CMP/dCMP kinase: cmk (KS03_1812).
- Cytidine => Uridine. Cytidine + H2O <=> Uridine + Ammonia (R01878, EC 3.5.4.5). Catalysed by cytidine deaminase: cdd (KS03_4207).
- dUMP => dUDP. ATP + dUMP <=> ADP + dUDP (R02098, EC 2.7.4.9). Catalysed by dTMP kinase: tmk.
- dUMP => Deoxyuridine. dUMP + H2O <=> Deoxyuridine + Orthophosphate (R02102, EC 3.1.3.5). Catalysed by 5'/3'-nucleotidase: surE.
- dCMP => Deoxycytidine. dCMP + H2O <=> Deoxycytidine + Orthophosphate (R01664, EC 3.1.3.5). Catalysed by 5'/3'-nucleotidase: surE.
- dCMP <=> dCDP. ATP + dCMP <=> ADP + dCDP (R01665, EC 2.7.4.25). Catalysed by CMP/dCMP kinase: cmk.
- Deoxycytidine => Deoxyuridine. Deoxycytidine + H2O <=> Deoxyuridine + Ammonia (R02485, EC 3.5.4.5). Catalysed by cytidine deaminase: cdd.
- dCTP => dUTP. dCTP + H2O <=> dUTP + Ammonia (R02325, EC 3.5.4.13). Catalysed by dCTP deaminase: dcd (KS03_249).
- dTMP => Thymidine. dTMP + H2O <=> Thymidine + Orthophosphate (R01569, EC 3.1.3.5). Catalysed by 5'/3'-nucleotidase: surE.
- dTTP => dTMP. dTTP + H2O <=> dTMP + Diphosphate (R11323, EC 3.6.1.-). Catalysed by nucleoside triphosphate pyrophosphatase: maf (KS03_86).
- Adenosine <=> AMP. ATP + Adenosine <=> ADP + AMP (R00185, EC 2.7.1.20). Catalysed by adenosine kinase: KS03_1432.
- Adenosine <=> Adenine. Adenosine + Orthophosphate <=> Adenine + alpha-D-Ribose 1-phosphate (R01561, EC 2.4.2.1). Catalysed by purine-nucleoside/S-methyl-5'-thioadenosine phosphorylase / adenosine deaminase: KS03_2438.
- Xanthine => Xanthosine 5'-phosphate. Xanthosine 5'-phosphate + Diphosphate <=> Xanthine + 5-Phospho-alpha-D-ribose 1-diphosphate (R02142, EC 2.4.2.8). Catalysed by hypoxanthine phosphoribosyltransferase: KS03_1423.
- Xanthosine 5'-phosphate => Xanthosine. Xanthosine 5'-phosphate + H2O <=> Xanthosine + Orthophosphate (R02719, EC 3.1.3.5). Catalysed by 5'/3'-nucleotidase: surE.
- UTP => UMP. UTP + H2O <=> UMP + Diphosphate (R00662, EC 3.6.1.-). Catalysed by nucleoside triphosphate pyrophosphatase: maf.
- CTP => CMP. CTP + H2O <=> CMP + Diphosphate (R00515, EC 3.6.1.-). Catalysed by nucleoside triphosphate pyrophosphatase: maf.
- XTP => Xanthosine 5'-phosphate. XTP + H2O <=> Xanthosine 5'-phosphate + Diphosphate (R02720, EC 3.6.1.66). Catalysed by XTP/dITP diphosphohydrolase: rdgB (KS03_1757).
- dIDP <=> dITP. ATP + dIDP <=> ADP + dITP (R03530, EC 2.7.4.6). Catalysed by nucleoside-diphosphate kinase: KS03_2415.
- dITP => 2'-Deoxyinosine 5'-phosphate. dITP + H2O <=> 2'-Deoxyinosine 5'-phosphate + Diphosphate (R03531, EC 3.6.1.66). Catalysed by XTP/dITP diphosphohydrolase: rdgB.
- 2'-Deoxyinosine 5'-phosphate => Deoxyinosine. 2'-Deoxyinosine 5'-phosphate + H2O <=> Deoxyinosine + Orthophosphate (R12958, EC 3.1.3.5). Catalysed by 5'/3'-nucleotidase: surE.
- IDP <=> ITP. ATP + IDP <=> ADP + ITP (R00722, EC 2.7.4.6). Catalysed by nucleoside-diphosphate kinase: KS03_2415.
- dAMP <=> dADP. ATP + dAMP <=> ADP + dADP (R01547, EC 2.7.4.3). Catalysed by adenylate kinase: adk.
- dAMP => Deoxyadenosine. dAMP + H2O <=> Deoxyadenosine + Orthophosphate (R02088, EC 3.1.3.5). Catalysed by 5'/3'-nucleotidase: surE.

This pathway is Nucleotide metabolism - Burkholderia glumae LMG 2196 = ATCC 33617.
KEGG pathway bgu01232
Class: Pathway map

Modules complete in this genome:
- Adenine ribonucleotide biosynthesis, IMP => ADP,ATP (M00049)
- Guanine ribonucleotide biosynthesis, IMP => GDP,GTP (M00050)
- Pyrimidine ribonucleotide biosynthesis, UMP => UDP/UTP,CDP/CTP (M00052)
- Deoxyribonucleotide biosynthesis, ADP/GDP/CDP/UDP => dATP/dGTP/dCTP/dUTP (M00053)
- Pyrimidine deoxyribonucleotide biosynthesis, UDP => dTTP (M00938)
- Guanine ribonucleotide degradation, GMP => Urate (M00959)
- Adenine ribonucleotide degradation, AMP => Urate (M00958)
